Lactobacillus plantarum strain RI-011 (Tjmoutinho/Lactobacillus): Amino sugar and nucleotide sugar metabolism
Organism: Lactiplantibacillus plantarum
16 reactions and 19 genes.
The model file names no subsystems; reactions are grouped by the subsystem or pathway that their identifiers have in BiGG, VMH, KEGG or MetaCyc, so a group may be only a fragment of its pathway.

reaction | equation | compartment | EC | gene rule | PMID
N-Acetylneuraminate pyruvate-lyase (N-acetyl-D-mannosamine-forming) | Neu5Ac <-> Pyruvate + N-Acetyl-D-mannosamine | cytosol | 2.7.1.59, 4.1.3.3, 4.2.1.66 | 1590_._360_._peg_._2052 or 1590_._360_._peg_._2052 | -
ATP:N-acyl-D-mannosamine 6-phosphotransferase | ATP + N-Acetyl-D-mannosamine <-> ADP + H+ + N-Acetylmannosamine 6-phosphate | cytosol | 2.7.1.60 | 1590_._360_._peg_._2004 or 1590_._360_._peg_._2053 or 1590_._360_._peg_._233 | -
N-Acetyl-D-glucosamine 6-phosphate 2-epimerase | N-Acetyl-D-glucosamine 6-phosphate <-> N-Acetylmannosamine 6-phosphate | cytosol | 5.1.3.9 | 1590_._360_._peg_._2051 | -
ATP:L-arabinose 1-phosphotransferase | ATP + L-Arabinose <-> ADP + H+ + beta-L-Arabinose 1-phosphate | cytosol | 2.7.1.46 | 1590_._360_._peg_._2029 | -
CDP-3,6-dideoxy-D-glucose 2-epimerase | CDPparatose <-> CDPtyvelose | cytosol | 5.1.3.10 | 1590_._360_._peg_._2811 | -
N-Acetyl-D-glucosamine-6-phosphate amidohydrolase | H2O + N-Acetyl-D-glucosamine 6-phosphate <-> Acetate + D-Glucosamine phosphate | cytosol | 3.5.1.25 | 1590_._360_._peg_._1924 | -
D-glucosamine-6-phosphate aminohydrolase (ketol isomerizing) | H2O + D-Glucosamine phosphate -> NH3 + D-fructose-6-phosphate | cytosol | 3.5.99.6 | 1590_._360_._peg_._2438 | -
D-Glucosamine 1-phosphate 1,6-phosphomutase | D-Glucosamine1-phosphate <-> D-Glucosamine phosphate | cytosol | 5.4.2.10 | 1590_._360_._peg_._1592 | -
UDP-N-acetylmuramate:NADP+ oxidoreductase | NADP + UDP-MurNAc <-> NADPH + H+ + UDP-N-acetylglucosamine enolpyruvate | cytosol | 1.1.1.158, 1.3.1.98 | 1590_._360_._peg_._1598 | -
Phosphoenolpyruvate:UDP-N-acetyl-D-glucosamine 1-carboxyvinyl-transferase | UDP-N-acetylglucosamine + Phosphoenolpyruvate <-> Phosphate + UDP-N-acetylglucosamine enolpyruvate | cytosol | 2.5.1.7 | 1590_._360_._peg_._1282 or 1590_._360_._peg_._1828 | -
Acetyl-CoA:D-glucosamine-1-phosphate N-acetyltransferase | Acetyl-CoA + D-Glucosamine1-phosphate -> CoA + H+ + N-Acetyl-D-glucosamine1-phosphate | cytosol | 2.3.1.157 | 1590_._360_._peg_._1299 and 1590_._360_._peg_._1299 | -
UTP:N-acetyl-alpha-D-glucosamine-1-phosphate uridylyltransferase | UTP + N-Acetyl-D-glucosamine1-phosphate <-> PPi + UDP-N-acetylglucosamine | cytosol | 2.7.7.23 | (1590_._360_._peg_._1299 and 1590_._360_._peg_._1299) or 1590_._360_._peg_._2266 | -
UDP-N-acetyl-D-glucosamine 2-epimerase | H2O + UDP-N-acetylglucosamine -> UDP + N-Acetyl-D-mannosamine | cytosol | 3.2.1.183, 5.1.3.14 | 1590_._360_._peg_._2811 | -
UDP-N-acetyl-D-glucosamine 4-epimerase | UDP-N-acetylglucosamine <-> UDP-N-acetyl-D-galactosamine | cytosol | 5.1.3.2, 5.1.3.7 | 1590_._360_._peg_._192 or 1590_._360_._peg_._2132 or 1590_._360_._peg_._2917 | -
UDP-N-acetyl-D-glucosamine 2-epimerase | UDP-N-acetylglucosamine <-> UDP-N-acetyl-D-mannosamine | cytosol | 5.1.3.14 | 1590_._360_._peg_._2811 | -
ATP:D-galacturonate 1-phosphotransferase | ATP + D-Galacturonate <-> ADP + H+ + D-Galacturonate 1-phosphate | cytosol | 2.7.1.44 | 1590_._360_._peg_._534 | -

Genes: 1590_._360_._peg_._2052, 1590_._360_._peg_._2029, 1590_._360_._peg_._2811, 1590_._360_._peg_._192, 1590_._360_._peg_._2132, 1590_._360_._peg_._2917, 1590_._360_._peg_._1924, 1590_._360_._peg_._2004, 1590_._360_._peg_._2053, 1590_._360_._peg_._233, 1590_._360_._peg_._2438, 1590_._360_._peg_._2051, 1590_._360_._peg_._1598, 1590_._360_._peg_._1282, 1590_._360_._peg_._1828, 1590_._360_._peg_._1299, 1590_._360_._peg_._534, 1590_._360_._peg_._1592, 1590_._360_._peg_._2266